# Purine metabolism - Escherichia coli O6:K2:H1 CFT073 (UPEC)
KEGG pathway ecc00230
Organism: Escherichia coli O6:K2:H1 CFT073 (UPEC) (Prokaryotes > Bacteria > Enterobacteria > Escherichia)
Projected from a reference pathway through KEGG orthologs, so not all of it need apply to this organism.
Class: Metabolism > Nucleotide metabolism

## De novo purine biosynthesis, PRPP + glutamine => IMP (module M00048, complete in this genome)
1. 5-Phospho-alpha-D-ribose 1-diphosphate + L-Glutamine => 5-Phosphoribosylamine. 5-Phosphoribosylamine + Diphosphate + L-Glutamate <=> L-Glutamine + 5-Phospho-alpha-D-ribose 1-diphosphate + H2O (R01072, EC 2.4.2.14). Catalysed by amidophosphoribosyltransferase: purF (c2856).
2. 5-Phosphoribosylamine => 5'-Phosphoribosylglycinamide. ATP + 5-Phosphoribosylamine + Glycine <=> ADP + Orthophosphate + 5'-Phosphoribosylglycinamide (R04144, EC 6.3.4.13). Catalysed by phosphoribosylamine---glycine ligase: purD (c4963).
3. 5'-Phosphoribosylglycinamide => 5'-Phosphoribosyl-N-formylglycinamide. 10-Formyltetrahydrofolate + 5'-Phosphoribosylglycinamide <=> Tetrahydrofolate + 5'-Phosphoribosyl-N-formylglycinamide (R04325, EC 2.1.2.2). Catalysed by phosphoribosylglycinamide formyltransferase 1: purN (c3018).
4. 5'-Phosphoribosyl-N-formylglycinamide => 2-(Formamido)-N1-(5'-phosphoribosyl)acetamidine. ATP + 5'-Phosphoribosyl-N-formylglycinamide + L-Glutamine + H2O <=> ADP + Orthophosphate + 2-(Formamido)-N1-(5'-phosphoribosyl)acetamidine + L-Glutamate (R04463, EC 6.3.5.3). Catalysed by phosphoribosylformylglycinamidine synthase: purL (c3080).
5. 2-(Formamido)-N1-(5'-phosphoribosyl)acetamidine => Aminoimidazole ribotide. ATP + 2-(Formamido)-N1-(5'-phosphoribosyl)acetamidine <=> ADP + Orthophosphate + Aminoimidazole ribotide (R04208, EC 6.3.3.1). Catalysed by phosphoribosylformylglycinamidine cyclo-ligase: purM (c3017).
6. Aminoimidazole ribotide => 5-Carboxyamino-1-(5-phospho-D-ribosyl)imidazole. ATP + Aminoimidazole ribotide + HCO3- <=> ADP + Orthophosphate + 5-Carboxyamino-1-(5-phospho-D-ribosyl)imidazole (R07404, EC 6.3.4.18). Catalysed by 5-(carboxyamino)imidazole ribonucleotide synthase: purK (c0636).
7. 5-Carboxyamino-1-(5-phospho-D-ribosyl)imidazole <=> 1-(5-Phospho-D-ribosyl)-5-amino-4-imidazolecarboxylate (R07405, EC 5.4.99.18). Catalysed by 5-(carboxyamino)imidazole ribonucleotide mutase: purE (c0637).
8. 1-(5-Phospho-D-ribosyl)-5-amino-4-imidazolecarboxylate <=> 1-(5'-Phosphoribosyl)-5-amino-4-(N-succinocarboxamide)-imidazole. ATP + 1-(5-Phospho-D-ribosyl)-5-amino-4-imidazolecarboxylate + L-Aspartate <=> ADP + Orthophosphate + 1-(5'-Phosphoribosyl)-5-amino-4-(N-succinocarboxamide)-imidazole (R04591, EC 6.3.2.6). Catalysed by phosphoribosylaminoimidazole-succinocarboxamide synthase: purC (c3004).
9. 1-(5'-Phosphoribosyl)-5-amino-4-(N-succinocarboxamide)-imidazole <=> 1-(5'-Phosphoribosyl)-5-amino-4-imidazolecarboxamide. 1-(5'-Phosphoribosyl)-5-amino-4-(N-succinocarboxamide)-imidazole <=> Fumarate + 1-(5'-Phosphoribosyl)-5-amino-4-imidazolecarboxamide (R04559, EC 4.3.2.2). Catalysed by adenylosuccinate lyase: purB (c1510).
10. 1-(5'-Phosphoribosyl)-5-amino-4-imidazolecarboxamide => 1-(5'-Phosphoribosyl)-5-formamido-4-imidazolecarboxamide. 10-Formyltetrahydrofolate + 1-(5'-Phosphoribosyl)-5-amino-4-imidazolecarboxamide <=> Tetrahydrofolate + 1-(5'-Phosphoribosyl)-5-formamido-4-imidazolecarboxamide (R04560, EC 2.1.2.3). Catalysed by phosphoribosylaminoimidazolecarboxamide formyltransferase / IMP cyclohydrolase: purH (c4964).
11. 1-(5'-Phosphoribosyl)-5-formamido-4-imidazolecarboxamide <=> IMP. IMP + H2O <=> 1-(5'-Phosphoribosyl)-5-formamido-4-imidazolecarboxamide (R01127, EC 3.5.4.10). Catalysed by phosphoribosylaminoimidazolecarboxamide formyltransferase / IMP cyclohydrolase: purH.

## Adenine ribonucleotide degradation, AMP => Urate (module M00958, complete in this genome)
1. AMP => IMP. Reaction R00181. No gene is listed for this step.
2. IMP => Inosine. IMP + H2O <=> Inosine + Orthophosphate (R01126, EC 3.1.3.5, 3.1.3.-). Catalysed by 5'-nucleotidase: nagD (c0750); 5'/3'-nucleotidase: surE (c3311); 5'-nucleotidase / UDP-sugar diphosphatase: ushA (c0600); GMP/IMP 5'-nucleotidase: yrfG (c4170).
3. From the substrate of step 1: AMP => Adenosine. AMP + H2O <=> Adenosine + Orthophosphate (R00183, EC 3.1.3.5). Catalysed by 5'-nucleotidase: nagD; 5'/3'-nucleotidase: surE; 5'-nucleotidase / UDP-sugar diphosphatase: ushA.
4. Adenosine => Inosine. Adenosine + H2O <=> Inosine + Ammonia (R01560, EC 3.5.4.4). Catalysed by adenosine deaminase: add (c2015); purine-nucleoside/S-methyl-5'-thioadenosine phosphorylase / adenosine deaminase: yfiH (c3115).
5. Inosine <=> Hypoxanthine. Inosine + Orthophosphate <=> Hypoxanthine + alpha-D-Ribose 1-phosphate (R01863, EC 2.4.2.1). Catalysed by purine-nucleoside phosphorylase: xapA (c2940); purine-nucleoside phosphorylase: deoD (c5468); purine-nucleoside/S-methyl-5'-thioadenosine phosphorylase / adenosine deaminase: yfiH; purine/pyrimidine-nucleoside phosphorylase: yaiE (c0499).
6. Hypoxanthine => Xanthine. Hypoxanthine + NAD+ + H2O <=> Xanthine + NADH + H+ (R01768, EC 1.17.1.4). Catalysed by xanthine dehydrogenase molybdenum-binding subunit: c3444; xanthine dehydrogenase FAD-binding subunit: ygeT (c3445); xanthine dehydrogenase iron-sulfur-binding subunit: c3446.
7. Xanthine => Urate. Xanthine + NAD+ + H2O <=> Urate + NADH + H+ (R02103, EC 1.17.1.4). Catalysed by xanthine dehydrogenase molybdenum-binding subunit: c3444; xanthine dehydrogenase FAD-binding subunit: ygeT; xanthine dehydrogenase iron-sulfur-binding subunit: c3446.

## Guanine ribonucleotide biosynthesis, IMP => GDP,GTP (module M00050, complete in this genome)
1. IMP => Xanthosine 5'-phosphate. IMP + NAD+ + H2O <=> Xanthosine 5'-phosphate + NADH + H+ (R01130, EC 1.1.1.205). Catalysed by IMP dehydrogenase: guaB (c3027).
2. Xanthosine 5'-phosphate => GMP. ATP + Xanthosine 5'-phosphate + Ammonia <=> AMP + Diphosphate + GMP (R01230, EC 6.3.5.2). Catalysed by GMP synthase (glutamine-hydrolysing): guaA (c3026). Alternatively: ATP + Xanthosine 5'-phosphate + L-Glutamine + H2O <=> AMP + Diphosphate + GMP + L-Glutamate (R01231, EC 6.3.5.2). Catalysed by GMP synthase (glutamine-hydrolysing): guaA.
3. GMP <=> GDP. ATP + GMP <=> ADP + GDP (R00332, EC 2.7.4.8). Catalysed by guanylate kinase: gmk (c4473).
4. GDP <=> GTP. ATP + GDP <=> ADP + GTP (R00330, EC 2.7.4.6). Catalysed by nucleoside-diphosphate kinase: ndk (c3041).

## Adenine ribonucleotide biosynthesis, IMP => ADP,ATP (module M00049, complete in this genome)
1. IMP => N6-(1,2-Dicarboxyethyl)-AMP. GTP + IMP + L-Aspartate <=> GDP + Orthophosphate + N6-(1,2-Dicarboxyethyl)-AMP (R01135, EC 6.3.4.4). Catalysed by adenylosuccinate synthase: purA (c5261).
2. N6-(1,2-Dicarboxyethyl)-AMP => AMP. N6-(1,2-Dicarboxyethyl)-AMP <=> Fumarate + AMP (R01083, EC 4.3.2.2). Catalysed by adenylosuccinate lyase: purB.
3. AMP <=> ADP. ATP + AMP <=> 2 ADP (R00127, EC 2.7.4.3). Catalysed by adenylate kinase: adk (c0594).
4. ADP <=> ATP. ATP + NDP <=> ADP + Nucleoside triphosphate (R00331, EC 2.7.4.6). Catalysed by nucleoside-diphosphate kinase: ndk.

## Deoxyribonucleotide biosynthesis, ADP/GDP/CDP/UDP => dATP/dGTP/dCTP/dUTP (module M00053, complete in this genome)
1. ADP => dADP. dADP + Thioredoxin disulfide + H2O <=> Thioredoxin + ADP (R02017, EC 1.17.4.1). Catalysed by ribonucleoside-diphosphate reductase alpha chain: nrdA (c2776), nrdE (c3228); ribonucleoside-diphosphate reductase beta chain: nrdB (c2777), nrdF (c3229).
2. dADP <=> dATP. ATP + dADP <=> ADP + dATP (R01137, EC 2.7.4.6). Catalysed by nucleoside-diphosphate kinase: ndk.
3. New starting compound: GDP => dGDP. dGDP + Thioredoxin disulfide + H2O <=> GDP + Thioredoxin (R02019, EC 1.17.4.1). Catalysed by ribonucleoside-diphosphate reductase alpha chain: nrdA, nrdE; ribonucleoside-diphosphate reductase beta chain: nrdB, nrdF.
4. dGDP <=> dGTP. ATP + dGDP <=> ADP + dGTP (R01857, EC 2.7.4.6). Catalysed by nucleoside-diphosphate kinase: ndk.
5. New starting compound: CDP => dCDP. dCDP + Thioredoxin disulfide + H2O <=> Thioredoxin + CDP (R02024, EC 1.17.4.1). Catalysed by ribonucleoside-diphosphate reductase alpha chain: nrdA, nrdE; ribonucleoside-diphosphate reductase beta chain: nrdB, nrdF.
6. dCDP => dCTP. ATP + dCDP <=> ADP + dCTP (R02326, EC 2.7.4.6). Catalysed by nucleoside-diphosphate kinase: ndk.
7. New starting compound: UDP => dUDP. dUDP + Thioredoxin disulfide + H2O <=> Thioredoxin + UDP (R02018, EC 1.17.4.1). Catalysed by ribonucleoside-diphosphate reductase alpha chain: nrdA, nrdE; ribonucleoside-diphosphate reductase beta chain: nrdB, nrdF.
8. dUDP => dUTP. ATP + dUDP <=> ADP + dUTP (R02331, EC 2.7.4.6). Catalysed by nucleoside-diphosphate kinase: ndk.

## Guanine ribonucleotide degradation, GMP => Urate (module M00959, complete in this genome)
1. GMP => Guanosine. GMP + H2O <=> Guanosine + Orthophosphate (R01227, EC 3.1.3.5, 3.1.3.-). Catalysed by 5'-nucleotidase: nagD; 5'/3'-nucleotidase: surE; 5'-nucleotidase / UDP-sugar diphosphatase: ushA; GMP/IMP 5'-nucleotidase: yrfG.
2. Guanosine <=> Guanine. Guanosine + Orthophosphate <=> Guanine + alpha-D-Ribose 1-phosphate (R02147, EC 2.4.2.1). Catalysed by purine-nucleoside phosphorylase: xapA; purine-nucleoside phosphorylase: deoD; purine-nucleoside/S-methyl-5'-thioadenosine phosphorylase / adenosine deaminase: yfiH; purine/pyrimidine-nucleoside phosphorylase: yaiE.
3. Guanine => Xanthine. Guanine + H2O <=> Xanthine + Ammonia (R01676, EC 3.5.4.3). Catalysed by guanine deaminase: ygfP (c3461).
4. Xanthine => Urate. Reaction R02103 (c3444, ygeT, c3446), as in step 7 of module M00958.

## Further reactions
- 5-Hydroxyisourate => 5-Hydroxy-2-oxo-4-ureido-2,5-dihydro-1H-imidazole-5-carboxylate. 5-Hydroxyisourate + H2O <=> 5-Hydroxy-2-oxo-4-ureido-2,5-dihydro-1H-imidazole-5-carboxylate (R06601, EC 3.5.2.17). Catalysed by 5-hydroxyisourate hydrolase: c2388.
- (S)-Allantoin <=> Allantoate. (S)-Allantoin + H2O <=> Allantoate (R02425, EC 3.5.2.5). Catalysed by allantoinase: ybbX (c0626).
- D-Ribose 5-phosphate => 5-Phospho-alpha-D-ribose 1-diphosphate. ATP + D-Ribose 5-phosphate <=> AMP + 5-Phospho-alpha-D-ribose 1-diphosphate (R01049, EC 2.7.6.1). Catalysed by ribose-phosphate pyrophosphokinase: prsA (c1665).
- 1-(5'-Phosphoribosyl)-5-amino-4-imidazolecarboxamide <=> 5-Amino-4-imidazolecarboxyamide. 1-(5'-Phosphoribosyl)-5-amino-4-imidazolecarboxamide + Diphosphate <=> 5-Amino-4-imidazolecarboxyamide + 5-Phospho-alpha-D-ribose 1-diphosphate (R04378, EC 2.4.2.7). Catalysed by adenine phosphoribosyltransferase: apt (c0588).
- AMP => Adenine. AMP + H2O <=> Adenine + D-Ribose 5-phosphate (R00182, EC 3.2.2.4). Catalysed by AMP nucleosidase: amn (c2444); pyrimidine/purine-5'-nucleotide nucleosidase: ygdH (c3361).
- Adenine => Hypoxanthine. Adenine + H2O <=> Hypoxanthine + Ammonia (R01244, EC 3.5.4.2). Catalysed by adenine deaminase: yicP (c4589).
- Hypoxanthine => IMP. IMP + Diphosphate <=> Hypoxanthine + 5-Phospho-alpha-D-ribose 1-diphosphate (R01132, EC 2.4.2.8). Catalysed by hypoxanthine phosphoribosyltransferase: hpt (c0154).
- Adenine <=> Deoxyadenosine. Deoxyadenosine + Orthophosphate <=> Adenine + 2-Deoxy-D-ribose 1-phosphate (R02557, EC 2.4.2.1). Catalysed by purine-nucleoside phosphorylase: xapA; purine-nucleoside phosphorylase: deoD.
- dAMP <=> dADP. ATP + dAMP <=> ADP + dADP (R01547, EC 2.7.4.3). Catalysed by adenylate kinase: adk.
- dAMP <=> Deoxyadenosine. dAMP + H2O <=> Deoxyadenosine + Orthophosphate (R02088, EC 3.1.3.5, 3.1.3.89). Catalysed by 5'-nucleotidase: nagD; 5'/3'-nucleotidase: surE; 5'-nucleotidase: yfdR (c3202); 5'-deoxynucleotidase: yfbR (c2832); 5'-nucleotidase / UDP-sugar diphosphatase: ushA.
- Deoxyadenosine => Deoxyinosine. Deoxyadenosine + H2O <=> Deoxyinosine + Ammonia (R02556, EC 3.5.4.4). Catalysed by adenosine deaminase: add.
- Deoxyinosine <=> Hypoxanthine. Deoxyinosine + Orthophosphate <=> Hypoxanthine + 2-Deoxy-D-ribose 1-phosphate (R02748, EC 2.4.2.1). Catalysed by purine-nucleoside phosphorylase: xapA; purine-nucleoside phosphorylase: deoD.
- AMP <=> Adenine. AMP + Diphosphate <=> Adenine + 5-Phospho-alpha-D-ribose 1-diphosphate (R00190, EC 2.4.2.7). Catalysed by adenine phosphoribosyltransferase: apt.
- Inosine <=> IMP. ATP + Inosine <=> ADP + IMP (R01131, EC 2.7.1.73). Catalysed by inosine kinase: gsk (c0597).
- Adenosine <=> Adenine. Adenosine + Orthophosphate <=> Adenine + alpha-D-Ribose 1-phosphate (R01561, EC 2.4.2.1). Catalysed by purine-nucleoside phosphorylase: xapA; purine-nucleoside phosphorylase: deoD; purine-nucleoside/S-methyl-5'-thioadenosine phosphorylase / adenosine deaminase: yfiH; purine/pyrimidine-nucleoside phosphorylase: yaiE.
- Xanthine => Xanthosine 5'-phosphate. Xanthosine 5'-phosphate + Diphosphate <=> Xanthine + 5-Phospho-alpha-D-ribose 1-diphosphate (R02142, EC 2.4.2.22, 2.4.2.8). Catalysed by hypoxanthine phosphoribosyltransferase: hpt; xanthine phosphoribosyltransferase: gpt (c0384).
- Xanthosine 5'-phosphate => Xanthosine. Xanthosine 5'-phosphate + H2O <=> Xanthosine + Orthophosphate (R02719, EC 3.1.3.5). Catalysed by 5'-nucleotidase: nagD; 5'/3'-nucleotidase: surE; 5'-nucleotidase / UDP-sugar diphosphatase: ushA.
- Xanthosine <=> Xanthine. Xanthosine + Orthophosphate <=> Xanthine + alpha-D-Ribose 1-phosphate (R02297, EC 2.4.2.1). Catalysed by purine-nucleoside phosphorylase: xapA; purine-nucleoside phosphorylase: deoD; purine/pyrimidine-nucleoside phosphorylase: yaiE.
- Allantoate => (S)-Ureidoglycine. Allantoate + H2O <=> (S)-Ureidoglycine + Ammonia + CO2 (R02423, EC 3.5.3.9). Catalysed by allantoate deiminase: ylbB (c0630).
- (S)-Ureidoglycine => (S)-Ureidoglycolate. (S)-Ureidoglycine + H2O <=> (S)-Ureidoglycolate + Ammonia (R05554, EC 3.5.3.26). Catalysed by (S)-ureidoglycine aminohydrolase: ylbA (c0629).
- (S)-Ureidoglycolate <=> Urea + Glyoxylate. (S)-Ureidoglycolate <=> Glyoxylate + Urea (R00776, EC 4.3.2.3). Catalysed by ureidoglycolate lyase: ybbT (c0620).
- (S)-Ureidoglycolate => Oxalureate. (S)-Ureidoglycolate + NAD+ <=> Oxalureate + NADH + H+ (R02935, EC 1.1.1.350). Catalysed by ureidoglycolate dehydrogenase (NAD+): c0631.
- Oxalureate => Oxamate + Carbamoyl phosphate. Carbamoyl phosphate + Oxamate <=> Orthophosphate + Oxalureate (R02937, EC 2.1.3.5). Catalysed by oxamate carbamoyltransferase subunit AllF: fdrA (c0632), c4767; oxamate carbamoyltransferase subunit AllG: ylbE (c0633); oxamate carbamoyltransferase subunit AllH: ylbF (c0634).
- Carbamoyl phosphate => HCO3- + Ammonia. ATP + Ammonia + HCO3- <=> ADP + Carbamoyl phosphate + H2O (R00150, EC 2.7.2.2). Catalysed by carbamate kinase: c0444, arcC (c0635), yqeA (c3452), c4764, c5349.
- (S)-Ureidoglycolate => Oxalureate. (S)-Ureidoglycolate + NADP+ <=> Oxalureate + NADPH + H+ (R02936, EC 1.1.1.154). Catalysed by ureidoglycolate dehydrogenase (NAD+): c0631.
- P1,P4-Bis(5'-adenosyl)tetraphosphate => ADP. P1,P4-Bis(5'-adenosyl)tetraphosphate + H2O <=> 2 ADP (R00125, EC 3.6.1.41). Catalysed by bis(5'-nucleosyl)-tetraphosphatase (symmetrical): apaH (c0061).
- ATP => AMP. ATP + H2O <=> AMP + Diphosphate (R00087, EC 3.6.1.9). Catalysed by nucleoside triphosphate diphosphatase: mazG (c3346).
- ATP => 3',5'-Cyclic AMP. ATP <=> 3',5'-Cyclic AMP + Diphosphate (R00089, EC 4.6.1.1). Catalysed by adenylate cyclase, class 1: cyaA (c4725).
- 3',5'-Cyclic AMP => AMP. 3',5'-Cyclic AMP + H2O <=> AMP (R00191, EC 3.1.4.53). Catalysed by 3',5'-cyclic-AMP phosphodiesterase: icc (c3778).
- ATP => dATP. ATP + Formate <=> dATP + CO2 + H2O (R11634, EC 1.1.98.6). Catalysed by ribonucleoside-triphosphate reductase (formate): nrdD (c5337).
- GMP => IMP. IMP + Ammonia + NADP+ <=> GMP + NADPH + H+ (R01134, EC 1.7.1.7). Catalysed by GMP reductase: guaC (c0124).
- GMP <=> Guanosine. ATP + Guanosine <=> ADP + GMP (R01228, EC 2.7.1.73). Catalysed by inosine kinase: gsk.
- Guanine => GMP. GMP + Diphosphate <=> Guanine + 5-Phospho-alpha-D-ribose 1-diphosphate (R01229, EC 2.4.2.22, 2.4.2.8). Catalysed by hypoxanthine phosphoribosyltransferase: hpt; xanthine phosphoribosyltransferase: gpt.
- dGTP => dGMP. dGTP + H2O <=> dGMP + Diphosphate (R01855, EC 3.6.1.-). Catalysed by XTP/dITP diphosphohydrolase: yggV (c3540).
- dGMP <=> Deoxyguanosine. dGMP + H2O <=> Deoxyguanosine + Orthophosphate (R01968, EC 3.1.3.5, 3.1.3.89). Catalysed by 5'-nucleotidase: nagD; 5'/3'-nucleotidase: surE; 5'-nucleotidase: yfdR; 5'-deoxynucleotidase: yfbR; 5'-nucleotidase / UDP-sugar diphosphatase: ushA.
- dGMP <=> dGDP. ATP + dGMP <=> ADP + dGDP (R02090, EC 2.7.4.8). Catalysed by guanylate kinase: gmk.
- N6-Succino-2-amino-2'-deoxyadenylate => dZMP. N6-Succino-2-amino-2'-deoxyadenylate <=> dZMP + Fumarate (R12851, EC 4.3.2.2). Catalysed by adenylosuccinate lyase: purB.
- dZMP => dZDP. dZMP + ATP <=> dZDP + ADP (R12852, EC 2.7.4.8). Catalysed by guanylate kinase: gmk.
- dZDP => dZTP. dZDP + ATP <=> dZTP + ADP (R12853, EC 2.7.4.6). Catalysed by nucleoside-diphosphate kinase: ndk.
- Deoxyguanosine <=> Guanine. Deoxyguanosine + Orthophosphate <=> Guanine + 2-Deoxy-D-ribose 1-phosphate (R01969, EC 2.4.2.1). Catalysed by purine-nucleoside phosphorylase: xapA; purine-nucleoside phosphorylase: deoD.
- dGTP => Deoxyguanosine. dGTP + H2O <=> Deoxyguanosine + Triphosphate (R01856, EC 3.1.5.1). Catalysed by dGTPase: dgt (c0196).
- GTP => GMP. GTP + H2O <=> GMP + Diphosphate (R00426, EC 3.6.1.9). Catalysed by nucleoside triphosphate diphosphatase: mazG.
- GTP => Guanosine 3'-diphosphate 5'-triphosphate. ATP + GTP <=> AMP + Guanosine 3'-diphosphate 5'-triphosphate (R00429, EC 2.7.6.5). Catalysed by GTP pyrophosphokinase: relA (c3347); GTP diphosphokinase / guanosine-3',5'-bis(diphosphate) 3'-diphosphatase: spoT (c4475).
- Guanosine 3'-diphosphate 5'-triphosphate <=> Guanosine 3',5'-bis(diphosphate). Guanosine 3'-diphosphate 5'-triphosphate + H2O <=> Guanosine 3',5'-bis(diphosphate) + Orthophosphate (R03409, EC 3.6.1.11, 3.6.1.40). Catalysed by exopolyphosphatase / guanosine-5'-triphosphate,3'-diphosphate pyrophosphatase: ppx (c3020), gppA (c4699).
- Guanosine 3',5'-bis(diphosphate) <=> GDP. Guanosine 3',5'-bis(diphosphate) + H2O <=> GDP + Diphosphate (R00336, EC 3.1.7.2). Catalysed by GTP diphosphokinase / guanosine-3',5'-bis(diphosphate) 3'-diphosphatase: spoT.
- GTP => 3',5'-Cyclic GMP. GTP <=> 3',5'-Cyclic GMP + Diphosphate (R00434, EC 4.6.1.1). Catalysed by adenylate cyclase, class 1: cyaA.
- GTP => dGTP. GTP + Formate <=> dGTP + CO2 + H2O (R11633, EC 1.1.98.6). Catalysed by ribonucleoside-triphosphate reductase (formate): nrdD.
- ITP => IDP. ITP + H2O <=> IDP + Orthophosphate (R00719, EC 3.6.1.73). Catalysed by inosine/xanthosine triphosphatase: yjjX (c5481).
- IDP <=> ITP. ATP + IDP <=> ADP + ITP (R00722, EC 2.7.4.6). Catalysed by nucleoside-diphosphate kinase: ndk.
- ITP => IMP. ITP + H2O <=> IMP + Diphosphate (R00720, EC 3.6.1.66). Catalysed by XTP/dITP diphosphohydrolase: yggV; nucleoside triphosphate diphosphatase: mazG.
- ADP-ribose => D-Ribose 5-phosphate. ADP-ribose + H2O <=> AMP + D-Ribose 5-phosphate (R01054, EC 3.6.1.13, 3.6.1.-). Catalysed by ADP-ribose diphosphatase: yqiE (c3780); ADP compounds hydrolase: yrfE (c4167).
- alpha-D-Ribose 1-phosphate <=> D-Ribose 5-phosphate (R01057, EC 5.4.2.2, 5.4.2.7). Catalysed by phosphoglucomutase: pgm (c0775); phosphopentomutase: yhfW (c4150), deoB (c5467).
- XTP => Xanthosine 5'-phosphate. XTP + H2O <=> Xanthosine 5'-phosphate + Diphosphate (R02720, EC 3.6.1.66). Catalysed by XTP/dITP diphosphohydrolase: yggV.
- dIDP <=> dITP. ATP + dIDP <=> ADP + dITP (R03530, EC 2.7.4.6). Catalysed by nucleoside-diphosphate kinase: ndk.
- dITP => 2'-Deoxyinosine 5'-phosphate. dITP + H2O <=> 2'-Deoxyinosine 5'-phosphate + Diphosphate (R03531, EC 3.6.1.66). Catalysed by XTP/dITP diphosphohydrolase: yggV.
- 3'-AMP => Adenosine. 3'-AMP + H2O <=> Adenosine + Orthophosphate (R01562, EC 3.1.3.6). Catalysed by 5'/3'-nucleotidase: surE.
- Guanosine 3'-phosphate => Guanosine. Guanosine 3'-phosphate + H2O <=> Guanosine + Orthophosphate (R02148, EC 3.1.3.6). Catalysed by 5'/3'-nucleotidase: surE.
- Sulfate => Adenylyl sulfate. ATP + Sulfate <=> Diphosphate + Adenylyl sulfate (R00529, EC 2.7.7.4). Catalysed by sulfate adenylyltransferase subunit 1: cysN (c3318); sulfate adenylyltransferase subunit 2: cysD (c3319).
- Adenylyl sulfate => 3'-Phosphoadenylyl sulfate. ATP + Adenylyl sulfate <=> ADP + 3'-Phosphoadenylyl sulfate (R00509, EC 2.7.1.25). Catalysed by adenylylsulfate kinase: cysC (c3317).

## Compounds on the reference map, across all species
ATP; ADP; CO2; Ammonia; AMP; GDP; Glycine; DNA; GTP; RNA; Glyoxylate; 3'-Phosphoadenylyl sulfate; Adenosine 3',5'-bisphosphate; Sulfate; L-Glutamine; ITP; Urea; IDP; D-Ribose 5-phosphate; 5-Phospho-alpha-D-ribose 1-diphosphate; IMP; dATP; GMP; Adenine; Carbamoyl phosphate; dADP; Oxalate; Adenosine; Adenylyl sulfate; Guanine; Hypoxanthine; dGTP; HCO3-; Inosine; ADP-ribose; Deoxyguanosine; dAMP; dGDP; dGMP; Urate; Xanthine; Guanosine; Allantoate; Deoxyadenosine; 3',5'-Cyclic AMP; (S)-Ureidoglycolate; alpha-D-Ribose 1-phosphate; Xanthosine 5'-phosphate; XTP; Oxalureate; 3',5'-Cyclic GMP; Guanosine 3',5'-bis(diphosphate); P1,P4-Bis(5'-adenosyl)tetraphosphate; P1,P4-Bis(5'-guanosyl) tetraphosphate; dIDP; dITP; 3'-AMP; Oxamate; Xanthosine; (S)-Ureidoglycine; (R)(-)-Allantoin; (S)-Allantoin; 2',3'-Cyclic AMP; N-Formiminoglycine; 5-Phosphoribosylamine; Aminoimidazole ribotide; Adenosine tetraphosphate; Inosine 5'-tetraphosphate; N6-(1,2-Dicarboxyethyl)-AMP; 5'-Phosphoribosylglycinamide; 5-Amino-4-imidazolecarboxyamide; 5'-Phosphoribosyl-N-formylglycinamide; P1,P4-Bis(5'-xanthosyl) tetraphosphate; Guanosine 3'-diphosphate 5'-triphosphate; 2-(Formamido)-N1-(5'-phosphoribosyl)acetamidine; 1-(5'-Phosphoribosyl)-5-amino-4-imidazolecarboxamide; 1-(5'-Phosphoribosyl)-5-formamido-4-imidazolecarboxamide; 1-(5-Phospho-D-ribosyl)-5-amino-4-imidazolecarboxylate; 1-(5'-Phosphoribosyl)-5-amino-4-(N-succinocarboxamide)-imidazole; 5-Aminoimidazole; Deoxyinosine; Urate-3-ribonucleoside; 5-Ureido-4-imidazole carboxylate; 5-Amino-4-imidazole carboxylate; Acetyl adenylate; Guanosine 3'-phosphate; 2',3'-Cyclic GMP; Imidazolone; 2'-Deoxyinosine 5'-phosphate; P1,P3-Bis(5'-adenosyl) triphosphate; 5'-Benzoylphosphoadenosine; 5'-Butyrylphosphoinosine; 5-Hydroxyisourate; 5-Hydroxy-2-oxo-4-ureido-2,5-dihydro-1H-imidazole-5-carboxylate; 5-Carboxyamino-1-(5-phospho-D-ribosyl)imidazole; N6-Succino-2-amino-2'-deoxyadenylate; dZMP; dZDP; dZTP; 8-Hydroxyadenine; 2,8-Dihydroxyadenine

## Modules complete in this genome
- De novo purine biosynthesis, PRPP + glutamine => IMP (M00048)
- Adenine ribonucleotide biosynthesis, IMP => ADP,ATP (M00049)
- Guanine ribonucleotide biosynthesis, IMP => GDP,GTP (M00050)
- Deoxyribonucleotide biosynthesis, ADP/GDP/CDP/UDP => dATP/dGTP/dCTP/dUTP (M00053)
- PRPP biosynthesis, ribose-5P => PRPP (M00005)
- Guanine ribonucleotide degradation, GMP => Urate (M00959)
- Adenine ribonucleotide degradation, AMP => Urate (M00958)

## Related pathways
- Pentose phosphate pathway; Arginine biosynthesis; Alanine, aspartate and glutamate metabolism; Glycine, serine and threonine metabolism; Histidine metabolism; Glyoxylate and dicarboxylate metabolism; Thiamine metabolism; Riboflavin metabolism; Folate biosynthesis
